Flavonoid biosynthesis in Vibrio furnissii (strain DSM 14383 / NCTC 11218)
Subsystem of Path2Models BMID000000141685, a genome-scale metabolic model of Vibrio furnissii (strain DSM 14383 / NCTC 11218). It holds 1 reaction and 1 gene.
The model assigns no subsystems; reactions are grouped by the KEGG pathway of their KEGG reaction, so a group may be only a fragment of its pathway. Arrows are two-way because the pipeline did not curate directions.

1. S-Adenosyl-L-methionine:caffeoyl-CoA 3-O-methyltransferase, EC 2.1.1.104
   H(+) + S-adenosyl-L-homocysteine + feruloyl-CoA <-> S-adenosyl-L-methionine + caffeoyl-CoA  (intracellular)
   Genes: MetaCyc_GHFS_3210_MONOMER
   KEGG R01942